# Carbon metabolism - Pseudomonas sp. NBB
KEGG pathway psnd01200
Organism: Pseudomonas sp. NBB (Prokaryotes > Bacteria > other Gammaproteobacteria > Pseudomonas)
The steps and any description are KEGG's general ones. This genome's genes are matched to them by orthology.
Only part of this genome's gene assignments is listed here.
Class: Pathway map

[Pentose phosphate pathway, oxidative phase, glucose-6P => ribulose-5P (module M00006, complete in this genome)]
(1) beta-D-Glucose 6-phosphate => D-Glucono-1,5-lactone 6-phosphate. beta-D-Glucose 6-phosphate + NADP+ <=> D-Glucono-1,5-lactone 6-phosphate + NADPH + H+ (R02736, EC 1.1.1.363, 1.1.1.49). Catalysed by glucose-6-phosphate 1-dehydrogenase: zwf (NY023_05370), zwf (NY023_18130), zwf (NY023_27180). Alternatively: beta-D-Glucose 6-phosphate + NAD+ <=> D-Glucono-1,5-lactone 6-phosphate + NADH + H+ (R10907, EC 1.1.1.363). Catalysed by glucose-6-phosphate 1-dehydrogenase: zwf.
(2) D-Glucono-1,5-lactone 6-phosphate => 6-Phospho-D-gluconate. D-Glucono-1,5-lactone 6-phosphate + H2O <=> 6-Phospho-D-gluconate (R02035, EC 3.1.1.31). Catalysed by 6-phosphogluconolactonase: pgl (NY023_05375).
(3) 6-Phospho-D-gluconate => D-Ribulose 5-phosphate. 6-Phospho-D-gluconate + NADP+ <=> D-Ribulose 5-phosphate + CO2 + NADPH + H+ (R01528, EC 1.1.1.44). Catalysed by 6-phosphogluconate dehydrogenase: gnd (NY023_18135). Alternatively: 6-Phospho-D-gluconate + NAD+ <=> D-Ribulose 5-phosphate + CO2 + NADH + H+ (R10221, EC 1.1.1.343). Catalysed by 6-phosphogluconate dehydrogenase: gnd.

[Entner-Doudoroff pathway, glucose-6P => glyceraldehyde-3P + pyruvate (module M00008, complete in this genome)]
(1) beta-D-Glucose 6-phosphate => D-Glucono-1,5-lactone 6-phosphate. Reaction R02736 (zwf), as in step 1 of module M00006.
(2) D-Glucono-1,5-lactone 6-phosphate => 6-Phospho-D-gluconate. Reaction R02035 (pgl), as in step 2 of module M00006.
(3) 6-Phospho-D-gluconate => 2-Dehydro-3-deoxy-6-phospho-D-gluconate. 6-Phospho-D-gluconate <=> 2-Dehydro-3-deoxy-6-phospho-D-gluconate + H2O (R02036, EC 4.2.1.12). Catalysed by phosphogluconate dehydratase: edd (NY023_05310).
(4) 2-Dehydro-3-deoxy-6-phospho-D-gluconate <=> D-Glyceraldehyde 3-phosphate + Pyruvate (R05605, EC 4.1.2.14). Catalysed by 2-dehydro-3-deoxyphosphogluconate aldolase / (4S)-4-hydroxy-2-oxoglutarate aldolase: NY023_05380.

[Citrate cycle, first carbon oxidation, oxaloacetate => 2-oxoglutarate (module M00010, complete in this genome)]
(1) Oxaloacetate + Acetyl-CoA <=> Citrate. Citrate + CoA <=> Acetyl-CoA + H2O + Oxaloacetate (R00351, EC 2.3.3.5). Catalysed by 2-methylcitrate synthase: prpC (NY023_10030), prpC (NY023_12500).
(2) Citrate => Isocitrate. Citrate <=> cis-Aconitate + H2O (R01325, EC 4.2.1.3). Catalysed by aconitate hydratase 2 / 2-methylisocitrate dehydratase: acnB (NY023_10050), acnB (NY023_12510). Then: Isocitrate <=> cis-Aconitate + H2O (R01900, EC 4.2.1.3). Catalysed by aconitate hydratase 2 / 2-methylisocitrate dehydratase: acnB. Alternatively: Citrate <=> Isocitrate (R01324, EC 4.2.1.3). Catalysed by aconitate hydratase 2 / 2-methylisocitrate dehydratase: acnB.
(3) Isocitrate => 2-Oxoglutarate. Reaction R01899 then R00268 or R00267 or R00709.

[Pentose phosphate pathway (Pentose phosphate cycle) (module M00004, partly present)]
(1) beta-D-Glucose 6-phosphate => D-Glucono-1,5-lactone 6-phosphate. Reaction R02736 (zwf), as in step 1 of module M00006. Alternatively: Reaction R10907 (zwf), as in step 1 of module M00006.
(2) D-Glucono-1,5-lactone 6-phosphate => 6-Phospho-D-gluconate. Reaction R02035 (pgl), as in step 2 of module M00006.
(3) 6-Phospho-D-gluconate => D-Ribulose 5-phosphate. Reaction R01528 (gnd), as in step 3 of module M00006. Alternatively: Reaction R10221 (gnd), as in step 3 of module M00006.
(4) D-Ribulose 5-phosphate <=> D-Xylulose 5-phosphate. Reaction R01529.
(5) From the product of step 3: D-Ribulose 5-phosphate <=> D-Ribose 5-phosphate. D-Ribose 5-phosphate <=> D-Ribulose 5-phosphate (R01056, EC 5.3.1.6). Catalysed by ribose 5-phosphate isomerase A: rpiA (NY023_26155).
(6) D-Ribose 5-phosphate + D-Xylulose 5-phosphate <=> Sedoheptulose 7-phosphate + D-Glyceraldehyde 3-phosphate. Reaction R01641.
(7) Sedoheptulose 7-phosphate + D-Glyceraldehyde 3-phosphate <=> D-Erythrose 4-phosphate + D-Fructose 6-phosphate. Reaction R08575.
(8) D-Erythrose 4-phosphate + D-Xylulose 5-phosphate <=> D-Fructose 6-phosphate + D-Glyceraldehyde 3-phosphate. Reaction R01067.
(9) D-Fructose 6-phosphate <=> alpha-D-Glucose 6-phosphate. alpha-D-Glucose 6-phosphate <=> D-Fructose 6-phosphate (R13199, EC 5.3.1.9). Catalysed by glucose-6-phosphate isomerase: pgi (NY023_07505).
(10) alpha-D-Glucose 6-phosphate <=> beta-D-Glucose 6-phosphate (R02739, EC 5.3.1.9). Catalysed by glucose-6-phosphate isomerase: pgi.

[Glycine cleavage system (module M00621, partly present)]
(1) Glycine + Lipoylprotein => [Protein]-S8-aminomethyldihydrolipoyllysine + CO2. Reaction R03425.
(2) [Protein]-S8-aminomethyldihydrolipoyllysine + Tetrahydrofolate <=> Dihydrolipoylprotein + 5,10-Methylenetetrahydrofolate + Ammonia (R04125, EC 2.1.2.10). Catalysed by glycine cleavage system T protein (aminomethyltransferase): gcvT (NY023_05195), gcvT (NY023_26410).
(3) Dihydrolipoylprotein => Lipoylprotein. Dihydrolipoylprotein + NAD+ <=> Lipoylprotein + NADH + H+ (R03815, EC 1.8.1.4). Catalysed by dihydrolipoyl dehydrogenase: lpdA (NY023_18835), lpdA (NY023_19990), lpdA (NY023_27260).
(4) From the substrate of step 2: Glycine + Tetrahydrofolate => Ammonia + 5,10-Methylenetetrahydrofolate. Glycine + Tetrahydrofolate + NAD+ <=> 5,10-Methylenetetrahydrofolate + Ammonia + CO2 + NADH + H+ (R01221, EC 1.4.1.27). Catalysed by dihydrolipoyl dehydrogenase: lpdA; glycine cleavage system T protein (aminomethyltransferase): gcvT.

[Serine biosynthesis, glycerate-3P => serine (module M00020, partly present)]
(1) 3-Phospho-D-glycerate => 3-Phosphonooxypyruvate. Reaction R01513.
(2) 3-Phosphonooxypyruvate => O-Phospho-L-serine. O-Phospho-L-serine + 2-Oxoglutarate <=> 3-Phosphonooxypyruvate + L-Glutamate (R04173, EC 2.6.1.52). Catalysed by phosphoserine aminotransferase: serC (NY023_07285).
(3) O-Phospho-L-serine => L-Serine. O-Phospho-L-serine + H2O <=> L-Serine + Orthophosphate (R00582, EC 3.1.3.3). Catalysed by phosphoserine phosphatase: serB (NY023_24905).

[Further reactions]
* Acetyl-CoA => Malonyl-CoA. ATP + Acetyl-CoA + HCO3- <=> ADP + Orthophosphate + Malonyl-CoA (R00742, EC 6.4.1.2). Catalysed by acetyl-CoA carboxylase, biotin carboxylase subunit: accC (NY023_02840); acetyl-CoA carboxylase carboxyl transferase subunit beta: accD (NY023_08250).
* 3-Hydroxypropionyl-CoA => Propenoyl-CoA. 3-Hydroxypropionyl-CoA <=> Propenoyl-CoA + H2O (R03045, EC 4.2.1.17). Catalysed by 3-hydroxyacyl-CoA dehydrogenase / enoyl-CoA hydratase / 3-hydroxybutyryl-CoA epimerase / enoyl-CoA isomerase: fadB (NY023_08880).
* Crotonoyl-CoA <=> (S)-3-Hydroxybutanoyl-CoA. (S)-3-Hydroxybutanoyl-CoA <=> Crotonoyl-CoA + H2O (R03026, EC 4.2.1.17). Catalysed by 3-hydroxyacyl-CoA dehydrogenase / enoyl-CoA hydratase / 3-hydroxybutyryl-CoA epimerase / enoyl-CoA isomerase: fadB.
* (S)-3-Hydroxybutanoyl-CoA <=> Acetoacetyl-CoA. (S)-3-Hydroxybutanoyl-CoA + NAD+ <=> Acetoacetyl-CoA + NADH + H+ (R01975, EC 1.1.1.35). Catalysed by 3-hydroxyacyl-CoA dehydrogenase / enoyl-CoA hydratase / 3-hydroxybutyryl-CoA epimerase / enoyl-CoA isomerase: fadB.
* Phosphoenolpyruvate => Oxaloacetate. Orthophosphate + Oxaloacetate <=> H2O + Phosphoenolpyruvate + CO2 (R00345, EC 4.1.1.31). Catalysed by phosphoenolpyruvate carboxylase: ppc (NY023_05940).
* Succinate <=> Succinyl-CoA. ATP + Succinate + CoA <=> ADP + Orthophosphate + Succinyl-CoA (R00405, EC 6.2.1.5). Catalysed by succinyl-CoA synthetase alpha subunit: sucD (NY023_18825); succinyl-CoA synthetase beta subunit: sucC (NY023_18830).
* D-Glyceraldehyde 3-phosphate <=> Glycerone phosphate (R01015, EC 5.3.1.1). Catalysed by triosephosphate isomerase (TIM): tpiA (NY023_23930).
* Pyruvate => Oxaloacetate. ATP + Pyruvate + HCO3- <=> ADP + Orthophosphate + Oxaloacetate (R00344, EC 6.4.1.1). Catalysed by pyruvate carboxylase subunit B: oadA (NY023_27155).
* Phosphoenolpyruvate => Pyruvate. ATP + Pyruvate <=> ADP + Phosphoenolpyruvate (R00200, EC 2.7.1.40). Catalysed by pyruvate kinase: pyk (NY023_19450), pyk (NY023_22540).
* Acetyl phosphate <=> Acetyl-CoA. Acetyl-CoA + Orthophosphate <=> CoA + Acetyl phosphate (R00230, EC 2.3.1.8). Catalysed by phosphate acetyltransferase: pta (NY023_04270).
* 10-Formyltetrahydrofolate => 5,10-Methenyltetrahydrofolate. 5,10-Methenyltetrahydrofolate + H2O <=> 10-Formyltetrahydrofolate + H+ (R01655, EC 3.5.4.9). Catalysed by methylenetetrahydrofolate dehydrogenase (NADP+) / methenyltetrahydrofolate cyclohydrolase: folD (NY023_09825).
* 5,10-Methenyltetrahydrofolate => 5,10-Methylenetetrahydrofolate. 5,10-Methylenetetrahydrofolate + NADP+ <=> 5,10-Methenyltetrahydrofolate + NADPH (R01220, EC 1.5.1.5). Catalysed by methylenetetrahydrofolate dehydrogenase (NADP+) / methenyltetrahydrofolate cyclohydrolase: folD.
* Propanoyl-CoA => Propenoyl-CoA. Electron-transferring flavoprotein + Propanoyl-CoA <=> Reduced electron-transferring flavoprotein + Propenoyl-CoA (R04432, EC 1.3.8.1). Catalysed by butyryl-CoA dehydrogenase: NY023_09550.
* O-Acetyl-L-serine + Hydrogen sulfide => L-Cysteine. O-Acetyl-L-serine + Hydrogen sulfide <=> L-Cysteine + Acetate (R00897, EC 2.5.1.47). Catalysed by cysteine synthase: cysK (NY023_20620).
* 2-Methylcitrate => 2-Methyl-trans-aconitate. 2-Methylcitrate <=> 2-Methyl-trans-aconitate + H2O (R11263, EC 4.2.1.117). Catalysed by 2-methylcitrate dehydratase (2-methyl-trans-aconitate forming): acnD (NY023_10035), acnD (NY023_12505).
* 2-Methyl-trans-aconitate <=> (Z)-But-2-ene-1,2,3-tricarboxylate (R11264, EC 5.3.3.-). Catalysed by 2-methylaconitate isomerase: prpF (NY023_10040).
* (Z)-But-2-ene-1,2,3-tricarboxylate <=> (2S,3R)-3-Hydroxybutane-1,2,3-tricarboxylate. (2S,3R)-3-Hydroxybutane-1,2,3-tricarboxylate <=> (Z)-But-2-ene-1,2,3-tricarboxylate + H2O (R04425, EC 4.2.1.99). Catalysed by aconitate hydratase 2 / 2-methylisocitrate dehydratase: acnB.
* Isocitrate => Glyoxylate. Isocitrate <=> Succinate + Glyoxylate (R00479, EC 4.1.3.1). Catalysed by isocitrate/methylisocitrate lyase: aceA (NY023_18465).
* Pyruvate => Acetyl-CoA. Pyruvate + CoA + NAD+ <=> Acetyl-CoA + CO2 + NADH + H+ (R00209, EC 1.2.1.104). Catalysed by pyruvate dehydrogenase E1 component: aceE (NY023_01695); dihydrolipoyl dehydrogenase: lpdA.
* Butanoyl-CoA => Crotonoyl-CoA. Butanoyl-CoA + FAD <=> FADH2 + Crotonoyl-CoA (R01175, EC 1.3.8.1). Catalysed by butyryl-CoA dehydrogenase: NY023_09550.
* 2-Oxoglutarate => Succinyl-CoA. 2-Oxoglutarate + CoA + NAD+ <=> Succinyl-CoA + CO2 + NADH + H+ (R08549, EC 1.2.1.105). Catalysed by dihydrolipoyl dehydrogenase: lpdA; 2-oxoglutarate dehydrogenase E2 component (dihydrolipoamide succinyltransferase): odhB (NY023_18840).
* alpha-D-Glucose 6-phosphate <=> beta-D-Fructose 6-phosphate (R02740, EC 5.3.1.9). Catalysed by glucose-6-phosphate isomerase: pgi.
* L-Serine => Ammonia + Pyruvate. L-Serine <=> Pyruvate + Ammonia (R00220, EC 4.3.1.19). Catalysed by threonine dehydratase: eutB (NY023_03680), ilvA (NY023_15325), ilvA (NY023_26150).
* Formaldehyde => Formate. Formaldehyde + NAD+ + H2O <=> Formate + NADH + H+ (R00604, EC 1.2.1.46). Catalysed by glutathione-independent formaldehyde dehydrogenase: fdhA (NY023_01615), fdhA (NY023_12020).
* Formaldehyde => Formate. S-(Hydroxymethyl)glutathione + NAD+ <=> S-Formylglutathione + NADH + H+ (R06983, EC 1.1.1.284). Catalysed by S-(hydroxymethyl)glutathione dehydrogenase / alcohol dehydrogenase: NY023_06215.

[Other genes on the map]
* prpB (NY023_10025): methylisocitrate lyase [K03417; EC 4.1.3.30]
* prpB (NY023_12495): methylisocitrate lyase [K03417; EC 4.1.3.30]

[Modules complete in this genome]
* Citrate cycle, first carbon oxidation, oxaloacetate => 2-oxoglutarate (M00010)
* Citrate cycle, second carbon oxidation, 2-oxoglutarate => oxaloacetate (M00011)
* Glyoxylate cycle (M00012)
* Pentose phosphate pathway, oxidative phase, glucose-6P => ribulose-5P (M00006)
* Pentose phosphate pathway, non-oxidative phase, fructose-6P => ribose-5P (M00007)
* Entner-Doudoroff pathway, glucose-6P => glyceraldehyde-3P + pyruvate (M00008)
* Methylcitrate cycle (M00982)
